AGORA2 Bacillus cereus str Schrouff: Ascorbate and aldarate metabolism
Organism: Bacillus cereus str Schrouff
5 reactions and 8 genes.

reaction | equation | compartment | EC | gene rule | PMID
GALCTD: galactarate dehydratase | D-Galactarate => 5-Dehydro-4-deoxy-D-glucarate + H2O | cytosol | 4.2.1.42 | IAW_RS12005 or IAW_RS27670 or WP_001024179.1 or IAW_RS18250 | -
D4DGCDi: 5-Dehydro-4-deoxy-D-glucarate hydro-lyase (decarboxylating), irreversible | 5-Dehydro-4-deoxy-D-glucarate + H+ => 2,5-Dioxopentanoate + CO2 + H2O | cytosol | - | WP_000168648.1 or WP_000934343.1 | -
GULLACO: L-gulono-1,4-lactone oxidase (EC 1.1.3.8) | L-ascorbate + H+ <=> L-xylo-Hexulonolactone | cytosol | 1.1.3.8 | IAW_RS28060 | -
GULLACOX: L-gulono-1,4-lactone oxidase (EC 1.1.3.8) | L-gulono-1,4-lactone + O2 => Hydrogen peroxide + L-xylo-Hexulonolactone | cytosol | 1.1.3.8 | IAW_RS28060 | -
LGCN14LACH: L-Gulono-1,4-lactone lactonohydrolase | L-gulono-1,4-lactone + H2O <=> L-gulonate + H+ | cytosol | - | WP_001254069.1 | -

Genes: WP_000168648.1, WP_000934343.1, IAW_RS12005, IAW_RS27670, WP_001024179.1, IAW_RS18250, IAW_RS28060, WP_001254069.1